Cardiolipin Biosynthesis CL(18:2(9Z,11Z)/20:4(5Z,8Z,11Z,14Z)/18:1(9Z)/18:2(9Z,11Z)) (SMP0656395)

Organism: Rattus norvegicus
Category: Metabolite Pathway / Metabolic
Propagated by homology from SMP02166

Summary
Cardiolipin (CL) is an important component of the inner mitochondrial membrane where it constitutes about 20% of the total lipid composition. It is essential for the optimal function of numerous enzymes that are involved in mitochondrial energy metabolism (Wikipedia). Cardiolipin biosynthesis occurs mainly in the mitochondria, but there also exists an alternative synthesis route for CDP-diacylglycerol that takes place in the endoplasmic reticulum. This second route may supplement this pathway. All membrane-localized enzymes are coloured dark green in the image. First, dihydroxyacetone phosphate (or glycerone phosphate) from glycolysis is used by the cytosolic enzyme glycerol-3-phosphate dehydrogenase [NAD(+)] to synthesize sn-glycerol 3-phosphate. Second, the mitochondrial outer membrane enzyme glycerol-3-phosphate acyltransferase esterifies an acyl-group to the sn-1 position of sn-glycerol 3-phosphate to form 1-acyl-sn-glycerol 3-phosphate (lysophosphatidic acid or LPA). Third, the enzyme 1-acyl-sn-glycerol-3-phosphate acyltransferase converts LPA into phosphatidic acid (PA or 1,2-diacyl-sn-glycerol 3-phosphate) by esterifying an acyl-group to the sn-2 position of the glycerol backbone. PA is then transferred to the inner mitochondrial membrane to continue cardiolipin synthesis. Fourth, magnesium-dependent phosphatidate cytidylyltransferase catalyzes the conversion of PA into CDP-diacylglycerol. Fifth, CDP-diacylglycerol--glycerol-3-phosphate 3-phosphatidyltransferase synthesizes phosphatidylglycerophosphate (PGP). Sixth, phosphatidylglycerophosphatase and protein-tyrosine phosphatase dephosphorylates PGP to form phosphatidylglycerol (PG). Last, cardiolipin synthase catalyzes the synthesis of cardiolipin by transferring a phosphatidyl group from a second CDP-diacylglycerol to PG. It requires a divalent metal cation cofactor.

References
PMID 15057822, PMID 22673903, PMID 15489334, PMID 15632090